Alternate Carbon Metabolism in an organism or community that the file does not name
Subsystem of Bdivergens1802A (maureencarey/paradigm), a genome-scale metabolic model of an organism or community that the file does not name. It holds 26 reactions and 23 genes.
The model file names no subsystems; reactions are grouped by the subsystem or pathway that their identifiers have in BiGG, VMH, KEGG or MetaCyc, so a group may be only a fragment of its pathway.

reaction | equation | compartment | EC | gene rule | PMID
Acetate-CoA ligase (ADP-forming) | ATP + CoA + Propionate (n-C3:0) → ADP + Phosphate + Propanoyl-CoA | cytoplasm | 6.2.1.13 | Bdiv_009660c-t42_1-p1 | -
2-methylcitrate synthase | H2O + Oxaloacetate + Propanoyl-CoA → 2-Methylcitrate + CoA + H+ | cytoplasm | 2.3.3.5 | Bdiv_004840-t42_1-p1 | -
Ribokinase | ATP + D-Ribose → ADP + H+ + Alpha-D-Ribose 5-phosphate | cytoplasm | 2.7.1.15 | Bdiv_029330c-t42_1-p1 | -
L-fucose isomerase | D Arabinose → D-Ribulose | cytoplasm | 5.3.1.3 | Bdiv_002090-t42_1-p1 | -
3-(3-hydroxy-phenyl)propionate hydroxylase | 3-(3-hydroxy-phenyl)propionate + H+ + NADH + O2 → 3-(2,3-Dihydroxyphenyl)propanoate + H2O + NAD+ | cytoplasm | 1.14.13.127 | Bdiv_007880c-t42_1-p1 | -
Hexokinase (D-fructose:ATP) | ATP + D-Fructose → ADP + D-Fructose 6-phosphate + H+ | cytoplasm | 2.7.1.1, 2.7.1.4 | Bdiv_007600-t42_1-p1 | -
2-methylisocitrate dehydratase | Cis-2-Methylaconitate + H2O → Methylisocitrate | cytoplasm | 4.2.1.99 | Bdiv_015480-t42_1-p1 | -
Phosphofructokinase | ATP + D-Tagatose 6-phosphate → ADP + H+ + D-Tagatose 1,6-biphosphate | cytoplasm | 2.7.1.144, 2.7.1.11, 2.7.1.56 | Bdiv_004110-t42_1-p1 | -
Alpha,alpha-trehalose-phosphate synthase (UDP-forming) | D-Glucose 6-phosphate + UDPglucose → H+ + Alpha,alpha'-Trehalose 6-phosphate + UDP | cytoplasm | 2.4.1.15 | Bdiv_015280c-t42_1-p1 | -
Trehalose-phosphatase | H2O + Alpha,alpha'-Trehalose 6-phosphate → Phosphate + Trehalose | cytoplasm | 3.1.3.12 | Bdiv_017780 or Bdiv_015280c-t42_1-p1 | -
2-dehydro-3-deoxygluconokinase | 2-Dehydro-3-deoxy-D-gluconate + ATP → 2-Dehydro-3-deoxy-D-gluconate 6-phosphate + ADP + H+ | cytoplasm | 2.7.1.178, 2.7.1.45 | Bdiv_029330c-t42_1-p1 | -
Glycerol kinase | ATP + Glycerol → ADP + Glycerol 3-phosphate + H+ | cytoplasm | 2.7.1.30 | Bdiv_014310-t42_1-p1 or Bdiv_003500 | -
Glycerol-3-phosphate dehydrogenase (NADP) | Glycerol 3-phosphate + NADP+ → Dihydroxyacetone phosphate + H+ + NADPH | cytoplasm | 1.1.1.94 | Bdiv_028680c-t42_1-p1 | -
Hexokinase (D-mannose:ATP) | ATP + D-Mannose → ADP + H+ + D-Mannose 6-phosphate | cytoplasm | 2.7.1.1, 2.7.1.7 | Bdiv_007600-t42_1-p1 | -
Mannose-6-phosphate isomerase | D-Mannose 6-phosphate → D-Fructose 6-phosphate | cytoplasm | 5.3.1.8 | Bdiv_004650-t42_1-p1 or Bdiv_031790-t42_1-p1 | -
3-hydroxycinnamate hydroxylase | 3-hydroxycinnamic acid + H+ + NADH + O2 → 2,3-dihydroxicinnamic acid + H2O + NAD+ | cytoplasm | 1.14.13.127 | Bdiv_007880c-t42_1-p1 | -
D(-)-tartrate dehydratase | D-tartrate → H2O + Oxaloacetate | cytoplasm | 4.2.1.81 | Bdiv_000590-t42_1-p1 | -
Phosphomannomutase | D-Mannose 1-phosphate → D-Mannose 6-phosphate | cytoplasm | 5.4.2.8 | Bdiv_004650-t42_1-p1 or Bdiv_022620-t42_1-p1 | -
Phosphoglycolate phosphatase | 2-Phosphoglycolate + H2O → Glycolate + Phosphate | cytoplasm | 3.1.3.18 | Bdiv_012240 or Bdiv_012250 or Bdiv_024430 | -
Galactokinase | ATP + D-Galactose → ADP + Alpha-D-Galactose 1-phosphate + H+ | cytoplasm | 2.7.1.6 | Bdiv_014860 | -
Allose 6-phosphate isomerase | D-Allose 6-phosphate → Allulose 6-phosphate | cytoplasm | 5.3.1.6 | Bdiv_038950c | -
D lactate dehydrogenase  cytosolicmitochondrial | 2 Ferricytochrome c C42H52FeN8O6S2 + D-Lactate → 2 Ferrocytochrome c + Pyruvate | cytoplasm | - | Bdiv_035890c-t42_1-p1 | -
Allantoate amidohydrolase | Allantoate + 2 H2O + 2 H+ → CO2 + 2 Ammonium + (-)-Ureidoglycolate | cytoplasm | 3.5.3.9 | - | -
Phosphopentomutase 2 (deoxyribose) | 2-Deoxy-D-ribose 1-phosphate → 2-Deoxy-D-ribose 5-phosphate | cytoplasm | 5.4.2.7 | - | -
Deoxyribose-phosphate aldolase | 2-Deoxy-D-ribose 5-phosphate → Acetaldehyde + Glyceraldehyde 3-phosphate | cytoplasm | 4.1.2.4 | - | -
Aldehyde dehydrogenase (acetaldehyde, NAD) | Acetaldehyde + H2O + NAD+ → Acetate + 2 H+ + NADH | cytoplasm | 1.2.1.5, 1.2.1.3 | - | -